AGORA 1.03 Bacteroides ovatus ATCC 8483: Glycine, serine, alanine, and threonine metabolism
Organism: Bacteroides ovatus ATCC 8483
21 reactions and 24 genes.

1. aspartate kinase, irreversible
   L-aspartate(1-) + ATP -> 4-Phospho-L-aspartate + ADP  (cytosol)
   Genes: 411476.11.peg.1242 or 411476.11.peg.2535 or 411476.11.peg.530 or 411476.11.peg.702

2. aspartate-semialdehyde dehydrogenase, EC 1.2.1.11
   L-Aspartate 4-semialdehyde + Nicotinamide adenine dinucleotide phosphate + hydrogenphosphate <-> 4-Phospho-L-aspartate + proton + Nicotinamide adenine dinucleotide phosphate - reduced  (cytosol)
   Genes: 411476.11.peg.2929

3. Choline sulfate sulfohydrolase, EC 3.1.6.6
   Choline sulfate + Water -> Choline + proton + sulfate  (cytosol)
   Genes: 411476.11.peg.2170 or 411476.11.peg.3090

4. glycerate dehydrogenase
   proton + 3-hydroxypyruvate + Nicotinamide adenine dinucleotide - reduced <-> D-glycerate + Nicotinamide adenine dinucleotide  (cytosol)
   Genes: 411476.11.peg.1994

5. Glycerate dehydrogenase (NADP)
   proton + 3-hydroxypyruvate + Nicotinamide adenine dinucleotide phosphate - reduced <-> D-glycerate + Nicotinamide adenine dinucleotide phosphate  (cytosol)
   Genes: 411476.11.peg.1994

6. homoserine dehydrogenase (NADH)
   L-homoserine + Nicotinamide adenine dinucleotide <-> L-Aspartate 4-semialdehyde + proton + Nicotinamide adenine dinucleotide - reduced  (cytosol)
   Genes: 411476.11.peg.2535

7. homoserine dehydrogenase (NADPH), EC 1.1.1.3
   L-homoserine + Nicotinamide adenine dinucleotide phosphate <-> L-Aspartate 4-semialdehyde + proton + Nicotinamide adenine dinucleotide phosphate - reduced  (cytosol)
   Genes: 411476.11.peg.2535

8. homoserine kinase, EC 2.7.1.39
   ATP + L-homoserine -> ADP + proton + O-phosphonato-L-homoserine(2-)  (cytosol)
   Genes: 411476.11.peg.2536 or 411476.11.peg.26

9. Threonine Synthase, EC 4.2.3.1
   Water + O-phosphonato-L-homoserine(2-) -> hydrogenphosphate + L-threonine  (cytosol)
   Genes: 411476.11.peg.2537

10. Threonine aldolase
   L-threonine -> acetaldehyde + Glycine  (cytosol)
   Genes: 411476.11.peg.3890

11. glycine-cleavage complex, EC 1.4.4.2
   Glycine + proton + Lipoylprotein -> S-Aminomethyldihydrolipoylprotein + carbon dioxide  (cytosol)
   Genes: 411476.11.peg.3437

12. glycine cleavage complex, EC 2.1.2.10
   S-Aminomethyldihydrolipoylprotein + 5,6,7,8-Tetrahydrofolate -> Dihydrolipolprotein + 5,10-Methylenetetrahydrofolate + Ammonium  (cytosol)
   Genes: 411476.11.peg.4575 and 411476.11.peg.568

13. glycine-cleavage complex, EC 1.8.1.4
   Dihydrolipolprotein + Nicotinamide adenine dinucleotide -> proton + Lipoylprotein + Nicotinamide adenine dinucleotide - reduced  (cytosol)
   Genes: 411476.11.peg.2436 or (411476.11.peg.3437 and 411476.11.peg.568) or 411476.11.peg.568

14. Glycine Hydroxymethyltransferase, Reversible, EC 2.1.2.1
   L-serine + 5,6,7,8-Tetrahydrofolate <-> Glycine + Water + 5,10-Methylenetetrahydrofolate  (cytosol)
   Genes: 411476.11.peg.187

15. glycine C-acetyltransferase, EC 2.3.1.29, 2.3.1.37
   Acetyl-CoA + Glycine <-> L-2-amino-3-oxobutanoic acid + Coenzyme A  (cytosol)
   Genes: 411476.11.peg.1237 or 411476.11.peg.306

16. L-2-amino-3-oxobutanoate decarboxylation (spontaneous), EC 1.1.1.381
   L-2-amino-3-oxobutanoic acid + proton -> ammonioacetone + carbon dioxide  (cytosol)

17. L-threonine dehydrogenase, EC 1.1.1.103
   Nicotinamide adenine dinucleotide + L-threonine -> L-2-amino-3-oxobutanoic acid + proton + Nicotinamide adenine dinucleotide - reduced  (cytosol)
   Genes: 411476.11.peg.1236

18. L-Threonine Deaminase, EC 4.3.1.19
   L-threonine -> 2-Oxobutanoate + Ammonium  (cytosol)

19. 3-Phospho-D-glycerateNAD+ 2-oxidoreductase
   3-Phospho-D-glycerate + Nicotinamide adenine dinucleotide <-> 3-phosphonatooxypyruvate(3-) + proton + Nicotinamide adenine dinucleotide - reduced  (cytosol)
   Genes: 411476.11.peg.3375 or 411476.11.peg.3430

20. Phosphoserine Transaminase, EC 2.6.1.52
   3-phosphonatooxypyruvate(3-) + L-glutamate(1-) -> 2-Oxoglutarate + O-Phospho-L-serine  (cytosol)
   Genes: 411476.11.peg.3429

21. Phosphoserine Phosphatase (L-Serine), EC 3.1.3.3
   Water + O-Phospho-L-serine -> hydrogenphosphate + L-serine  (cytosol)
   Genes: 411476.11.peg.291

Genes: 411476.11.peg.2929, 411476.11.peg.1242, 411476.11.peg.2535, 411476.11.peg.530, 411476.11.peg.702, 411476.11.peg.2170, 411476.11.peg.3090, 411476.11.peg.3437, 411476.11.peg.4575, 411476.11.peg.568, 411476.11.peg.2436, 411476.11.peg.187, 411476.11.peg.1237, 411476.11.peg.306, 411476.11.peg.1994, 411476.11.peg.2536, 411476.11.peg.26, 411476.11.peg.3375, 411476.11.peg.3430, 411476.11.peg.3429, 411476.11.peg.291, 411476.11.peg.3890, 411476.11.peg.1236, 411476.11.peg.2537